# Degradation of aromatic compounds - Candidatus Kinetoplastidibacterium galati
KEGG pathway kga01220
Organism: Candidatus Kinetoplastidibacterium galati (Prokaryotes > Bacteria > Betaproteobacteria > Kinetoplastidibacterium)
Derived from the reference map by orthology, which does not show that the pathway is active here.
Class: Pathway map

Reactions
- Phenol => 4-Hydroxybenzoate. 4-Hydroxybenzoate <=> Phenol + CO2 (R01238, EC 4.1.1.61). Catalysed by flavin prenyltransferase: ST1E_0320.
